SRR9222002.asm1 (Gibbons-Lab/2021_microbiome_course_data): TCA cycle
Organism: an organism or community that the file does not name
5 reactions and 10 genes.
The model file names no subsystems; reactions are grouped by the subsystem or pathway that their identifiers have in BiGG, VMH, KEGG or MetaCyc, so a group may be only a fragment of its pathway.

1. FRD5, EC 1.3.99.1
   Fumarate + Menaquinol 6 -> Menaquinone 6 + Succinate  (cytosol)
   Genes: k141_86_76

2. 2-oxoglutarate synthase (rev) (OOR3r), EC 1.2.7.3
   2-Oxoglutarate + CoA + Oxidized ferredoxin -> H+ + CO2 + Reduced ferredoxin + Succinyl-CoA  (cytosol)
   Genes: k141_60_45 and k141_60_46

3. Pyruvate carboxylase (PC), EC 6.4.1.1
   ATP + Bicarbonate + Pyruvate -> ADP + H+ + Oxaloacetate + Phosphate  (cytosol)
   Genes: k141_100_82 or k141_41_51 or k141_70_278 or (k141_41_51 and k141_70_279)

4. Pyruvate dehydrogenase (dihydrolipoamide dehydrogenase) reversible (PDHcr), EC 1.8.1.4
   Dihydrolipoamide + NAD+ -> H+ + Lipoamide + NADH  (cytosol)
   Genes: k141_20_1 or k141_24_41 or k141_86_59

5. Oxoglutarate dehydrogenase (lipoamide) (AKGDa), EC 1.2.4.2
   2-Oxoglutarate + H+ + Lipoamide <-> CO2 + S Succinyldihydrolipoamide  (cytosol)